Path2Models BMID000000140489: Phosphonate and phosphinate metabolism
Organism: Cyclobacterium marinum (strain ATCC 25205 / DSM 745)
4 reactions and 4 genes.
The model assigns no subsystems; reactions are grouped by the KEGG pathway of their KEGG reaction, so a group may be only a fragment of its pathway. Arrows are two-way because the pipeline did not curate directions.

- H2O + hydrogen phosphonatoacetate(2-) <-> H(+) + acetate + phosphate in the intracellular. Phosphonoacetate phosphonohydrolase (EC 3.11.1.2), encoded by Cycma_4847.
- (2-aminoethyl)phosphonic acid zwitterion + pyruvate <-> L-alanine zwitterion + phosphonoacetaldehyde in the intracellular. (2-Aminoethyl)phosphonate:pyruvate aminotransferase (EC 2.6.1.37), encoded by Cycma_1972 or MetaCyc_GHDK_1989_MONOMER.
- H2O + phosphonoacetaldehyde <-> H(+) + acetaldehyde + phosphate in the intracellular. 2-Phosphonoacetaldehyde phosphonohydrolase (EC 3.11.1.1), encoded by MetaCyc_GHDK_1989_MONOMER.
- kegg_C20440 + H2O <-> alpha-D-ribose 1,5-bisphosphate in the intracellular. alpha-D-Ribose-1,2-cyclic-phosphate-5-phosphate + H2O <=> D-Ribose 1,5-bisphosphate (EC 3.1.4.55), encoded by Cycma_0531.

Genes: Cycma_4847, Cycma_1972, MetaCyc_GHDK_1989_MONOMER, Cycma_0531